Organism: Caenorhabditis elegans
Category: Metabolic

## Summary
A triglyceride (TG, triacylglycerol, TAG, or triacylglyceride) is an ester derived from glycerol and three fatty acids. Triglycerides are the main constituents of body fat in humans and other animals, as well as vegetable fat (Wikipedia). De novo biosynthesis of triglycerides is also known as the phosphatidic acid pathway. All membrane-localized enzymes are coloured dark green in the image. First, dihydroxyacetone phosphate (or glycerone phosphate) from glycolysis is used by the cytoplasmic enzyme glycerol-3-phosphate dehydrogenase [NAD(+)] to synthesize sn-glycerol 3-phosphate. Second, the mitochondrial outer membrane enzyme glycerol-3-phosphate acyltransferase esterifies an acyl-group to the sn-1 position of sn-glycerol 3-phosphate to form 1-acyl-sn-glycerol 3-phosphate (lysophosphatidic acid or LPA). The next three steps are localized to the endoplasmic reticulum membrane. The enzyme 1-acyl-sn-glycerol-3-phosphate acyltransferase converts LPA into phosphatidic acid (1,2-diacyl-sn-glycerol 3-phosphate) by esterifying an acyl-group to the sn-2 position of the glycerol backbone. Next, phosphatidate phosphatase catalyzes the conversion of phosphatidic acid into diacylglycerol. Last, the enzyme diacylglycerol O-acyltransferase synthesizes triacylglycerol from diacylglycerol and a fatty acyl-CoA.

## Steps
1. NADH + Dihydroxyacetone phosphate + Hydrogen Ion => NAD + Glycerol 3-phosphate; catalyst: Glycerol-3-phosphate dehydrogenase [NAD(+)], cytoplasmic (gpdh-2)
2. Palmitoleyl-CoA + Glycerol 3-phosphate => Coenzyme A + LPA(16:1(9Z)/0:0); catalyst: Probable glycerol-3-phosphate acyltransferase, mitochondrial (acl-6)
3. Transport: LPA(16:1(9Z)/0:0) [Mitochondrial Outer Membrane] => LPA(16:1(9Z)/0:0) [Endoplasmic Reticulum Membrane]
4. LPA(16:1(9Z)/0:0) + Palmitoleyl-CoA => Coenzyme A + PA(16:1(9Z)/16:1(9Z)); catalyst: Putative 1-acyl-sn-glycerol-3-phosphate acyltransferase acl-1 (acl-1)
5. Water + PA(16:1(9Z)/16:1(9Z)) => DG(16:1(9Z)/16:1(9Z)/0:0) + Phosphate; catalyst: LiPIN (Mammalian lipodystrophy associated) homolog (lpin-1)
6. DG(16:1(9Z)/16:1(9Z)/0:0) + Palmitoleyl-CoA => Coenzyme A + TG(16:1(9Z)/16:1(9Z)/16:1(9Z))[iso]; catalyst: O-acyltransferase (mboa-2)

## Linked pathways
Glycolysis via Dihydroxyacetone phosphate

## Proteins
Probable glycerol-3-phosphate dehydrogenase 2 (gpdh-2, P34517); O-acyltransferase (mboa-2, Q9NCE1); LiPIN (Mammalian lipodystrophy associated) homolog (lpin-1, Q9XXT5); Putative 1-acyl-sn-glycerol-3-phosphate acyltransferase acl-1 (acl-1, Q93841); Probable glycerol-3-phosphate acyltransferase, mitochondrial (acl-6, Q22949)

## Metabolites
Coenzyme A; DG(16:1(9Z)/16:1(9Z)/0:0); Dihydroxyacetone phosphate; Glycerol 3-phosphate; Hydrogen Ion; LPA(16:1(9Z)/0:0); NAD; NADH; PA(16:1(9Z)/16:1(9Z)); Palmitoleyl-CoA; Phosphate; TG(16:1(9Z)/16:1(9Z)/16:1(9Z))[iso]; Water

Pathway: De Novo Triacylglycerol Biosynthesis TG(16:1(9Z)/16:1(9Z)/16:1(9Z)) (SMP0085844, PW086863)